Purine metabolism in Streptococcus pseudopneumoniae (strain IS7493)
Subsystem of Path2Models BMID000000141471, a genome-scale metabolic model of Streptococcus pseudopneumoniae (strain IS7493). It holds 78 reactions and 98 genes.
The model assigns no subsystems; reactions are grouped by the KEGG pathway of their KEGG reaction, so a group may be only a fragment of its pathway. Arrows are two-way because the pipeline did not curate directions.

1. ATP:pyruvate 2-O-phosphotransferase, EC 2.7.1.40
   pyruvate + ATP <=> H(+) + ADP + phosphoenolpyruvate  (intracellular)
   Genes: pyk or ndk or SPPN_RS06075 or MetaCyc_GHLA_900_MONOMER

2. GTP:pyruvate 2-O-phosphotransferase, EC 2.7.1.40
   H(+) + pyruvate + GTP <=> H(+) + GDP(2-) + phosphoenolpyruvate  (intracellular)
   Genes: pyk or ndk

3. 2'-Deoxyguanosine 5'-diphosphate:oxidized-thioredoxin 2'-oxidoreductase, EC 1.17.4.1
   thioredoxin + GDP(2-) <=> thioredoxin disulfide + H2O + dGDP  (intracellular)
   Genes: nrdE or nrdF

4. ATP:dGMP phosphotransferase, EC 2.7.4.12, 2.7.4.8
   dGDP + ADP <=> ATP + dGMP(2-)  (intracellular)
   Genes: gmk

5. 2'-Deoxyguanosine 5'-triphosphate diphosphohydrolase, EC 3.5.4.25, 3.6.1.-, 3.6.1.19, 3.6.1.23, 3.6.1.55, 3.6.1.56
   H2O + dGTP(3-) <=> H(+) + diphosphate(3-) + dGMP(2-)  (intracellular)
   Genes: SPPN_RS09460

6. 5-phosphoribosylamine:diphosphate phospho-alpha-D-ribosyltransferase (glutamate-amidating), EC 2.4.2.14
   H2O + L-glutamine zwitterion + 5-phosphoribosyl diphosphate <=> diphosphate(3-) + 5-phosphonato-D-ribosylaminium(1-) + L-glutamate  (intracellular)
   Genes: purF or MetaCyc_GHLA_149_MONOMER

7. Xanthosine-5'-phosphate:L-glutamine amido-ligase (AMP-forming), EC 6.3.4.1, 6.3.5.2
   H2O + 5'-xanthylate(2-) + ATP + L-glutamine zwitterion <=> 2 H(+) + diphosphate(3-) + GMP(3-) + AMP + L-glutamate  (intracellular)
   Genes: guaA or MetaCyc_GHLA_957_MONOMER or MetaCyc_GHLA_1542_MONOMER or MetaCyc_GHLA_2090_MONOMER or MetaCyc_GHLA_1407_MONOMER

8. 5'-Phosphoribosylformylglycinamide:L-glutamine amido-ligase (ADP-forming), EC 6.3.5.3
   H2O + ATP + L-glutamine zwitterion + N(2)-formyl-N(1)-(5-phospho-D-ribosyl)glycinamide(2-) <=> H(+) + 2-(Formamido)-N1-(5-prime-phosphoribosyl)acetamidine + ADP + L-glutamate + phosphate  (intracellular)
   Genes: SPPN_RS00720 or MetaCyc_GHLA_148_MONOMER

9. 2-(Formamido)-N1-(5-phosphoribosyl)acetamidine cyclo-ligase (ADP-forming), EC 6.3.3.1
   H(+) + ATP + 2-(Formamido)-N1-(5-prime-phosphoribosyl)acetamidine <=> H(+) + 5-amino-1-(5-phosphonato-D-ribosyl)imidazol-3-ium + ADP + phosphate  (intracellular)
   Genes: purM or MetaCyc_GHLA_150_MONOMER

10. 5-amino-1-(5-phospho-D-ribosyl)imidazole:carbon-dioxide ligase (ADP-forming), EC 6.3.4.18
   2 H(+) + 5-carboxylatoamino-1-(5-O-phosphonato-D-ribosyl)imidazole(3-) + ADP + phosphate <=> ATP + 5-amino-1-(5-phosphonato-D-ribosyl)imidazol-3-ium + bicarbonate  (intracellular)
   Genes: purK or MetaCyc_GHLA_158_MONOMER

11. 1-(5-phospho-D-ribosyl)-5-amino-4-imidazolecarboxylate carboxy-lyase, EC 4.1.1.21
   2 H(+) + 5-amino-1-(5-phosphonato-D-ribosyl)imidazole-4-carboxylate <=> CO(2) + 5-amino-1-(5-phosphonato-D-ribosyl)imidazol-3-ium  (intracellular)
   Genes: MetaCyc_GHLA_158_MONOMER

12. R04732, EC 4.1.1.-
   H(+) + CO(2) + 4-aminoimidazole <=> H(+) + 5-Amino-4-imidazole carboxylate  (intracellular)

13. R04857, EC 3.5.3.-
   H(+) + H(+) + H2O + 4-ureido-5-imidazole carboxylate <=> CO(2) + NH4(+) + 5-Amino-4-imidazole carboxylate  (intracellular)

14. inosine-5'-phosphate:NADP+ oxidoreductase (aminating), EC 1.6.6.8, 1.7.1.7
   2 H(+) + GMP(3-) + NADPH <=> IMP(2-) + NH4(+) + NADP(+)  (intracellular)
   Genes: SPPN_RS06100 or MetaCyc_GHLA_1226_MONOMER

15. IMP:L-aspartate ligase (GDP-forming), EC 6.3.4.4
   H(+) + IMP(2-) + L-aspartate(1-) + GTP <=> 2 H(+) + GDP(2-) + N(6)-(1,2-dicarboxylatoethyl)-AMP(4-) + phosphate  (intracellular)
   Genes: SPPN_RS00420 or MetaCyc_GHLA_88_MONOMER

16. N6-(1,2-dicarboxyethyl)AMP AMP-lyase (fumarate-forming), EC 4.3.2.2
   AMP + fumarate(2-) <=> N(6)-(1,2-dicarboxylatoethyl)-AMP(4-)  (intracellular)
   Genes: purB or MetaCyc_GHLA_160_MONOMER or MetaCyc_GHLA_2201_MONOMER

17. ATP:GMP phosphotransferase, EC 2.7.4.8
   H(+) + GMP(3-) + ATP <=> GDP(2-) + ADP  (intracellular)
   Genes: gmk or MetaCyc_GHLA_1824_MONOMER

18. polyribonucleotide:phosphate guanylyltransferase, EC 2.7.7.8
   A 3'-phosphopolynucleotide + phosphate <=> GDP(2-) + A 3'-phosphopolynucleotide  (intracellular)
   Genes: pnp

19. polyribonucleotide:phosphate adenylyltransferase, EC 2.7.7.8
   A 3'-phosphopolynucleotide + phosphate <=> A 3'-phosphopolynucleotide + ADP  (intracellular)
   Genes: pnp

20. ATP:polynucleotide adenylyltransferase, EC 2.7.7.19, 2.7.7.48, 2.7.7.6
   ATP + A 3'-phosphopolynucleotide <=> diphosphate(3-) + A 3'-phosphopolynucleotide  (intracellular)
   Genes: SPPN_RS01840 or rpoE or rpoZ or rpoC or rpoB

21. GTP:RNA guanylyltransferase (DNA-directed), EC 2.7.7.48, 2.7.7.6
   A 3'-phosphopolynucleotide + GTP <=> diphosphate(3-) + A 3'-phosphopolynucleotide  (intracellular)
   Genes: SPPN_RS01840 or rpoE or rpoZ or rpoC or rpoB

22. Deoxyadenosine 5'-triphosphate:DNA deoxynucleotidyltransferase (DNA-directed), EC 2.7.7.7
   diphosphate(3-) + DNA <=> dATP + DNA  (intracellular)
   Genes: dnaN or polA or SPPN_RS02050 or holA or dnaX or SPPN_RS04485 or SPPN_RS04960 or SPPN_RS06495

23. 2'-Deoxyadenosine 5'-triphosphate:oxydized-thioredoxin 2'-oxidoreductase, EC 1.17.4.2
   thioredoxin + ATP <=> thioredoxin disulfide + H2O + dATP  (intracellular)
   Genes: nrdD

24. ATP:dADP phosphotransferase, EC 2.7.4.6
   ATP + dADP <=> dATP + ADP  (intracellular)
   Genes: ndk or pyk or MetaCyc_GHLA_1995_MONOMER

25. dATP:pyruvate 2-O-phosphotransferase, EC 2.7.1.40
   pyruvate + dATP <=> H(+) + dADP + phosphoenolpyruvate  (intracellular)
   Genes: pyk or ndk

26. 2'-Deoxyadenosine 5'-diphosphate:oxidized-thioredoxin 2'-oxidoreductase, EC 1.17.4.1
   thioredoxin + ADP <=> thioredoxin disulfide + H2O + dADP  (intracellular)
   Genes: nrdE or nrdF or MetaCyc_GHLA_1139_MONOMER or MetaCyc_GHLA_1140_MONOMER

27. ATP:dAMP phosphotransferase, EC 2.7.4.11, 2.7.4.3
   dADP + ADP <=> ATP + dAMP  (intracellular)
   Genes: SPPN_RS01815

28. 2'-Deoxyguanosine 5'-triphosphate:oxydized-thioredoxin 2'-oxidoreductase, EC 1.17.4.2
   thioredoxin + GTP <=> thioredoxin disulfide + H2O + dGTP(3-)  (intracellular)
   Genes: nrdD

29. ATP:dGDP phosphotransferase, EC 2.7.4.6
   H(+) + ATP + dGDP <=> dGTP(3-) + ADP  (intracellular)
   Genes: ndk or pyk or MetaCyc_GHLA_1995_MONOMER

30. Deoxyguanosine 5'-triphosphate:DNA deoxynucleotidyltransferase (DNA-directed), EC 2.7.7.7
   diphosphate(3-) + DNA <=> dGTP(3-) + DNA  (intracellular)
   Genes: dnaN or polA or SPPN_RS02050 or holA or dnaX or SPPN_RS04485 or SPPN_RS04960 or SPPN_RS06495

31. dGTP:pyruvate 2-O-phosphotransferase, EC 2.7.1.40
   pyruvate + dGTP(3-) <=> H(+) + dGDP + phosphoenolpyruvate  (intracellular)
   Genes: pyk or ndk

32. AMP:diphosphate phospho-D-ribosyltransferase, EC 2.4.2.7, 2.4.2.8
   adenine + 5-phosphoribosyl diphosphate <=> diphosphate(3-) + AMP  (intracellular)
   Genes: SPPN_RS07640 or MetaCyc_GHLA_1532_MONOMER

33. Xanthosine-5'-phosphate:ammonia ligase (AMP-forming), EC 6.3.4.1, 6.3.5.2
   2 H(+) + diphosphate(3-) + GMP(3-) + AMP <=> NH4(+) + 5'-xanthylate(2-) + ATP  (intracellular)
   Genes: guaA or MetaCyc_GHLA_1407_MONOMER

34. Deoxyadenosine aminohydrolase, EC 3.5.4.17, 3.5.4.4
   H(+) + H2O + 2'-deoxyadenosine <=> NH4(+) + 2'-deoxyinosine  (intracellular)

35. Deoxyinosine:orthophosphate ribosyltransferase, EC 2.4.2.1, 2.4.2.4
   hypoxanthine + 2-deoxy-alpha-D-ribose 1-phosphate(2-) <=> phosphate + 2'-deoxyinosine  (intracellular)
   Genes: SPPN_RS04150 or deoD or MetaCyc_GHLA_832_MONOMER

36. Guanine aminohydrolase, EC 3.5.4.3
   H(+) + H2O + guanine <=> NH4(+) + 9H-xanthine  (intracellular)
   Genes: MetaCyc_GHLA_1323_MONOMER

37. Adenosine aminohydrolase, EC 3.5.4.4
   H(+) + H2O + adenosine <=> NH4(+) + inosine  (intracellular)

38. inosine:phosphate alpha-D-ribosyltransferase, EC 2.4.2.1, 2.4.2.15, 2.4.2.44
   hypoxanthine + alpha-D-ribose 1-phosphate(2-) <=> inosine + phosphate  (intracellular)
   Genes: SPPN_RS04150 or deoD or MetaCyc_GHLA_832_MONOMER

39. Xanthosine:orthophosphate ribosyltransferase, EC 2.4.2.-, 2.4.2.1
   9H-xanthine + alpha-D-ribose 1-phosphate(2-) <=> xanthosine + phosphate  (intracellular)
   Genes: SPPN_RS04150 or deoD or MetaCyc_GHLA_832_MONOMER or MetaCyc_GHLA_834_MONOMER

40. Xanthosine 5'-phosphate phosphohydrolase, EC 3.1.3.5
   H2O + 5'-xanthylate(2-) <=> xanthosine + phosphate  (intracellular)

41. XMP:pyrophosphate phosphoribosyltransferase, EC 2.4.2.22, 2.4.2.8
   9H-xanthine + 5-phosphoribosyl diphosphate <=> diphosphate(3-) + 5'-xanthylate(2-)  (intracellular)
   Genes: hpt or SPPN_RS08595 or MetaCyc_GHLA_1717_MONOMER

42. IMP:diphosphate phospho-D-ribosyltransferase, EC 2.4.2.8
   hypoxanthine + 5-phosphoribosyl diphosphate <=> diphosphate(3-) + IMP(2-)  (intracellular)
   Genes: hpt or MetaCyc_GHLA_12_MONOMER

43. IMP:NAD+ oxidoreductase, EC 1.1.1.205
   H(+) + NADH(2-) + 5'-xanthylate(2-) <=> IMP(2-) + H2O + NAD(+)  (intracellular)
   Genes: guaB or MetaCyc_GHLA_2260_MONOMER

44. Inosine 5'-triphosphate pyrophosphohydrolase, EC 3.6.1.-, 3.6.1.19, 3.6.1.8
   H2O + ITP(3-) <=> H(+) + diphosphate(3-) + IMP(2-)  (intracellular)
   Genes: SPPN_RS09460

45. IMP 1,2-hydrolase (decyclizing), EC 2.1.2.3, 3.5.4.10
   IMP(2-) + H2O <=> 5-formamido-1-(5-phospho-D-ribosyl)imidazole-4-carboxamide(2-)  (intracellular)
   Genes: purH or MetaCyc_GHLA_154_MONOMER

46. 10-Formyltetrahydrofolate:5'-phosphoribosyl-5-amino-4-imidazolecarboxamide formyltransferase, EC 2.1.2.3
   10-formyltetrahydrofolate(2-) + 5-amino-1-(5-phospho-D-ribosyl)imidazole-4-carboxamide(2-) <=> 5-formamido-1-(5-phospho-D-ribosyl)imidazole-4-carboxamide(2-) + (6S)-5,6,7,8-tetrahydrofolate  (intracellular)
   Genes: purH or purN or SPPN_RS05885 or MetaCyc_GHLA_154_MONOMER

47. 5-formaminoimidazole-4-carboxamide-1-beta-D-ribofuranosyl 5'-monophosphate synthetase, EC 6.3.4.-
   ATP + 5-amino-1-(5-phospho-D-ribosyl)imidazole-4-carboxamide(2-) + formate <=> 5-formamido-1-(5-phospho-D-ribosyl)imidazole-4-carboxamide(2-) + ADP + phosphate  (intracellular)
   Genes: purH

48. 10-Formyltetrahydrofolate:5'-phosphoribosylglycinamide formyltransferase, EC 2.1.2.2
   H(+) + N(2)-formyl-N(1)-(5-phospho-D-ribosyl)glycinamide(2-) + (6S)-5,6,7,8-tetrahydrofolate <=> 10-formyltetrahydrofolate(2-) + N(1)-(5-phospho-D-ribosyl)glycinamide(1-)  (intracellular)
   Genes: purN or purH or SPPN_RS05885 or MetaCyc_GHLA_151_MONOMER

49. 5-Phospho-D-ribosylamine:glycine ligase (ADP-forming), EC 6.3.4.13
   H(+) + N(1)-(5-phospho-D-ribosyl)glycinamide(1-) + ADP + phosphate <=> glycine + ATP + 5-phosphonato-D-ribosylaminium(1-)  (intracellular)
   Genes: purD or MetaCyc_GHLA_155_MONOMER

50. 5-Formiminotetrahydrofolate:glycine N-formiminotransferase, EC 2.1.2.4
   glycine + 5-formimidoyltetrahydrofolate(2-) <=> N-formimidoylglycine zwitterion + (6S)-5,6,7,8-tetrahydrofolate  (intracellular)
   Genes: MetaCyc_GHLA_2106_MONOMER

51. 5'-Inosinate phosphoribohydrolase, EC 3.2.2.12
   hypoxanthine + D-ribose 5-phosphate <=> IMP(2-) + H2O  (intracellular)
   Genes: hpt

52. GMP:diphosphate 5-phospho-alpha-D-ribosyltransferase, EC 2.4.2.22, 2.4.2.7, 2.4.2.8
   guanine + 5-phosphoribosyl diphosphate <=> diphosphate(3-) + GMP(3-)  (intracellular)
   Genes: hpt or SPPN_RS08595 or SPPN_RS07640 or MetaCyc_GHLA_12_MONOMER

53. GTP diphosphohydrolase (diphosphate-forming), EC 3.5.4.25, 3.6.1.19, 3.6.1.55, 3.6.1.8, 3.6.1.9
   H2O + GTP <=> H(+) + diphosphate(3-) + GMP(3-)  (intracellular)
   Genes: SPPN_RS09460

54. XTP pyrophosphohydrolase, EC 3.6.1.-, 3.6.1.19
   H(+) + diphosphate(3-) + 5'-xanthylate(2-) <=> XTP(3-) + H2O  (intracellular)
   Genes: SPPN_RS09460

55. 2'-Deoxyinosine-5'-triphosphate pyrophosphohydrolase, EC 3.6.1.-, 3.6.1.19
   dITP + H2O <=> H(+) + diphosphate(3-) + dIMP  (intracellular)
   Genes: SPPN_RS09460

56. 1-(5'-Phosphoribosyl)-5-amino-4-imidazolecarboxamide:pyrophosphate phosphoribosyltransferase, EC 2.4.2.7
   5-phosphoribosyl diphosphate + 5-amino-4-imidazolecarboxyamide <=> diphosphate(3-) + 5-amino-1-(5-phospho-D-ribosyl)imidazole-4-carboxamide(2-)  (intracellular)
   Genes: SPPN_RS07640

57. 1-(5'-Phosphoribosyl)-5-amino-4-(N-succinocarboxamide)-imidazole AMP-lyase, EC 4.3.2.2
   (2S)-2-[5-amino-1-(5-O-phosphonato-beta-D-ribosyl)imidazole-4-carboxamido]succinate <=> 5-amino-1-(5-phospho-D-ribosyl)imidazole-4-carboxamide(2-) + fumarate(2-)  (intracellular)
   Genes: purB or MetaCyc_GHLA_160_MONOMER or MetaCyc_GHLA_2201_MONOMER

58. guanosine-3',5'-bis(diphosphate) 3'-diphosphohydrolase, EC 3.1.7.2
   H(+) + guanosine 3',5'-bis(diphosphate) + H2O <=> diphosphate(3-) + GDP(2-)  (intracellular)
   Genes: MetaCyc_GHLA_1583_MONOMER

59. ATP:GDP phosphotransferase, EC 2.7.4.6, 2.7.4.8
   H(+) + GTP + ADP <=> ATP + GDP(2-)  (intracellular)
   Genes: ndk or pyk or MetaCyc_GHLA_1995_MONOMER

60. GTP phosphohydrolase, EC 3.6.1.15, 3.6.1.3, 3.6.1.5, 3.6.5.-, 3.6.5.1, 3.6.5.2, 3.6.5.3, 3.6.5.4, 3.6.5.5, 3.6.5.6, 3.6.5.n1
   H(+) + H2O + GTP <=> H(+) + GDP(2-) + phosphate  (intracellular)
   Genes: MetaCyc_GHLA_2206_MONOMER or MetaCyc_GHLA_1036_MONOMER or MetaCyc_GHLA_1119_MONOMER or MetaCyc_GHLA_1863_MONOMER or MetaCyc_GHLA_2019_MONOMER or MetaCyc_GHLA_1445_MONOMER

61. R02141, EC 3.5.2.-
   H(+) + 4-ureido-5-imidazole carboxylate <=> 9H-xanthine + H2O  (intracellular)

62. ATP:D-ribose-5-phosphate diphosphotransferase, EC 2.7.6.1
   H(+) + AMP + 5-phosphoribosyl diphosphate <=> ATP + D-ribose 5-phosphate  (intracellular)
   Genes: SPPN_RS00455 or SPPN_RS05270 or MetaCyc_GHLA_96_MONOMER or MetaCyc_GHLA_1050_MONOMER

63. D-Ribose 1,5-phosphomutase, EC 5.4.2.2, 5.4.2.7
   alpha-D-ribose 1-phosphate(2-) <=> D-ribose 5-phosphate  (intracellular)
   Genes: SPPN_RS04140 or SPPN_RS07220 or MetaCyc_GHLA_830_MONOMER

64. ADP-ribose ribophosphohydrolase, EC 3.6.1.-, 3.6.1.13, 3.6.1.21, 3.6.1.53
   H2O + ADP-D-ribose <=> 2 H(+) + AMP + D-ribose 5-phosphate  (intracellular)
   Genes: SPPN_RS04940 or MetaCyc_GHLA_988_MONOMER

65. 1-(5-Phosphoribosyl)-5-amino-4-carboxyimidazole:L-aspartate ligase (ADP-forming), EC 6.3.2.6
   H(+) + (2S)-2-[5-amino-1-(5-O-phosphonato-beta-D-ribosyl)imidazole-4-carboxamido]succinate + ADP + phosphate <=> ATP + L-aspartate(1-) + 5-amino-1-(5-phosphonato-D-ribosyl)imidazole-4-carboxylate  (intracellular)
   Genes: purC or MetaCyc_GHLA_147_MONOMER

66. 5-carboxyamino-1-(5-phospho-D-ribosyl)imidazole carboxymutase, EC 5.4.99.18
   5-amino-1-(5-phosphonato-D-ribosyl)imidazole-4-carboxylate <=> 5-carboxylatoamino-1-(5-O-phosphonato-D-ribosyl)imidazole(3-)  (intracellular)
   Genes: purE or MetaCyc_GHLA_157_MONOMER

67. ATP:ADP phosphatransferase, EC 2.4.2.12, 2.7.4.6, 3.6.4.10
   ATP + ADP <=> ATP + ADP  (intracellular)
   Genes: ndk or pyk

68. ATP:AMP phosphotransferase, EC 2.7.4.3
   AMP + ATP <=> 2 ADP  (intracellular)
   Genes: SPPN_RS01815 or MetaCyc_GHLA_371_MONOMER

69. ATP:IDP phosphotransferase, EC 2.7.4.6
   H(+) + ATP + IDP <=> ITP(3-) + ADP  (intracellular)
   Genes: ndk

70. Adenosine:phosphate alpha-D-ribosyltransferase, EC 2.4.2.1, 2.4.2.28
   adenosine + phosphate <=> adenine + alpha-D-ribose 1-phosphate(2-)  (intracellular)
   Genes: SPPN_RS04150 or deoD or MetaCyc_GHLA_832_MONOMER

71. Deoxyadenosine:orthophosphate ribosyltransferase, EC 2.4.2.1, 2.4.2.4
   adenine + 2-deoxy-alpha-D-ribose 1-phosphate(2-) <=> 2'-deoxyadenosine + phosphate  (intracellular)
   Genes: SPPN_RS04150 or deoD or MetaCyc_GHLA_832_MONOMER

72. Adenosine ribohydrolase, EC 3.2.2.1, 3.2.2.7, 3.2.2.8
   H2O + adenosine <=> adenine + beta-D-ribose  (intracellular)
   Genes: SPPN_RS04150 or deoD

73. guanosine:phosphate alpha-D-ribosyltransferase, EC 2.4.2.1, 2.4.2.15
   guanine + alpha-D-ribose 1-phosphate(2-) <=> guanosine + phosphate  (intracellular)
   Genes: SPPN_RS04150 or deoD or MetaCyc_GHLA_834_MONOMER

74. Deoxyguanosine:orthophosphate ribosyltransferase, EC 2.4.2.1, 2.4.2.4
   guanine + 2-deoxy-alpha-D-ribose 1-phosphate(2-) <=> 2'-deoxyguanosine + phosphate  (intracellular)
   Genes: SPPN_RS04150 or deoD or MetaCyc_GHLA_832_MONOMER

75. ATP:dIDP phosphotransferase, EC 2.7.4.6
   dIDP + ATP <=> dITP + ADP  (intracellular)
   Genes: ndk

76. ATP phosphohydrolase, EC 3.6.3.6
   H2O + ATP <=> H(+) + ADP + phosphate  (intracellular)
   Genes: MetaCyc_GHLA_1360_MONOMER or MetaCyc_GHLA_758_MONOMER or MetaCyc_GHLA_1958_MONOMER or MetaCyc_GHLA_1985_MONOMER or MetaCyc_GHLA_2230_MONOMER

77. guanosine 3'-diphosphate 5'-triphosphate 5'-phosphohydrolase, EC 3.6.1.11, 3.6.1.40
   2 H(+) + guanosine 3',5'-bis(diphosphate) + phosphate <=> H(+) + guanosine 3'-diphosphate 5'-triphosphate + H2O  (intracellular)

78. ATP:GTP 3'-diphosphotransferase, EC 2.7.6.5
   H(+) + AMP + guanosine 3'-diphosphate 5'-triphosphate <=> ATP + GTP  (intracellular)
   Genes: yjbM or SPPN_RS07895 or MetaCyc_GHLA_1083_MONOMER

Genes: pyk, ndk, SPPN_RS06075, MetaCyc_GHLA_900_MONOMER, SPPN_RS00455, SPPN_RS05270, MetaCyc_GHLA_96_MONOMER, MetaCyc_GHLA_1050_MONOMER, SPPN_RS04140, SPPN_RS07220, MetaCyc_GHLA_830_MONOMER, nrdE, nrdF, purF, MetaCyc_GHLA_149_MONOMER, purD, MetaCyc_GHLA_155_MONOMER, purN, purH, SPPN_RS05885, MetaCyc_GHLA_151_MONOMER, purM, MetaCyc_GHLA_150_MONOMER, MetaCyc_GHLA_154_MONOMER, purB, MetaCyc_GHLA_160_MONOMER, MetaCyc_GHLA_2201_MONOMER, purC, MetaCyc_GHLA_147_MONOMER, pnp, SPPN_RS01840, rpoE, rpoZ, rpoC, rpoB, nrdD, dnaN, polA, SPPN_RS02050, holA, dnaX, SPPN_RS04485, SPPN_RS04960, SPPN_RS06495, MetaCyc_GHLA_1995_MONOMER, MetaCyc_GHLA_1139_MONOMER, MetaCyc_GHLA_1140_MONOMER, SPPN_RS01815, MetaCyc_GHLA_371_MONOMER, SPPN_RS00420, MetaCyc_GHLA_88_MONOMER, SPPN_RS07640, MetaCyc_GHLA_1532_MONOMER, SPPN_RS04150, deoD, MetaCyc_GHLA_832_MONOMER, MetaCyc_GHLA_834_MONOMER, SPPN_RS06100, MetaCyc_GHLA_1226_MONOMER, guaB, MetaCyc_GHLA_2260_MONOMER, guaA, MetaCyc_GHLA_1407_MONOMER, MetaCyc_GHLA_957_MONOMER, MetaCyc_GHLA_1542_MONOMER, MetaCyc_GHLA_2090_MONOMER, hpt, MetaCyc_GHLA_12_MONOMER, SPPN_RS08595, MetaCyc_GHLA_1717_MONOMER, gmk, MetaCyc_GHLA_1824_MONOMER, yjbM, SPPN_RS07895, MetaCyc_GHLA_1083_MONOMER, SPPN_RS00720, MetaCyc_GHLA_148_MONOMER, SPPN_RS09460, SPPN_RS04940, MetaCyc_GHLA_988_MONOMER, purK, MetaCyc_GHLA_158_MONOMER, purE, MetaCyc_GHLA_157_MONOMER, MetaCyc_GHLA_1360_MONOMER, MetaCyc_GHLA_758_MONOMER, MetaCyc_GHLA_1958_MONOMER, MetaCyc_GHLA_1985_MONOMER, MetaCyc_GHLA_2230_MONOMER, MetaCyc_GHLA_1583_MONOMER, MetaCyc_GHLA_2206_MONOMER, MetaCyc_GHLA_1036_MONOMER, MetaCyc_GHLA_1119_MONOMER, MetaCyc_GHLA_1863_MONOMER, MetaCyc_GHLA_2019_MONOMER, MetaCyc_GHLA_1445_MONOMER, MetaCyc_GHLA_2106_MONOMER, MetaCyc_GHLA_1323_MONOMER